Genome-scale model of Yarrowia lipolytica W29 (yhong075-sketch/iyali26_gem): Transport, lipid particle
Organism: Yarrowia lipolytica
28 reactions.

1. ergosterol transport
   ergosterol [cytoplasm] ⇌ ergosterol [lipid particle]

2. H+ diffusion
   H+_p+1 [cytoplasm] ⇌ H+_p+1 [lipid particle]

3. coenzyme A: cytoplasm to LP
   coenzyme A [cytoplasm] ⇌ coenzyme A [lipid particle]

4. hexadecanoate (n-C16:0) transport, cytoplasm-lipid particle
   palmitate [cytoplasm] ⇌ palmitate [lipid particle]

5. hexadecenoate (n-C16:1) transport, cytoplasm-lipid particle
   palmitoleate [cytoplasm] ⇌ palmitoleate [lipid particle]

6. octadecanoate (n-C18:0) transport, cytoplasm-lipid particle
   stearate [cytoplasm] ⇌ stearate [lipid particle]

7. octadecenoate (n-C18:1) transport, cytoplasm-lipid particle
   oleate [cytoplasm] ⇌ oleate [lipid particle]

8. lauroyl-CoA transport, cytoplasm-lipid particle
   lauroyl-CoA [cytoplasm] ⇌ lauroyl-CoA [lipid particle]

9. myristoyl-CoA transport, cytoplasm-lipid particle
   myristoyl-CoA [cytoplasm] ⇌ myristoyl-CoA [lipid particle]

10. palmitoyl-CoA transport, cytoplasm-lipid particle
   palmitoyl-CoA [cytoplasm] ⇌ palmitoyl-CoA [lipid particle]

11. palmitoleoyl-CoA transport, cytoplasm-lipid particle
   palmitoleoyl-CoA [cytoplasm] ⇌ palmitoleoyl-CoA [lipid particle]

12. stearoyl-CoA transport, cytoplasm-lipid particle, EC 3.6.3.47
   stearoyl-CoA [cytoplasm] ⇌ stearoyl-CoA [lipid particle]

13. oleoyl-CoA transport, cytoplasm-lipid particle
   oleoyl-CoA [cytoplasm] ⇌ oleoyl-CoA [lipid particle]

14. glycerol 3-phosphate transport, cytoplasm-lipid particle
   glycerol 3-phosphate [cytoplasm] ⇌ glycerol 3-phosphate [lipid particle]

15. dihydroxyacetone phosphate transport, cytoplasm-lipid particle
   dihydroxyacetone phosphate [cytoplasm] ⇌ dihydroxyacetone phosphate [lipid particle]

16. NADPH transport, cytoplasm-lipid particle
   NADPH [cytoplasm] ⇌ NADPH [lipid particle]

17. NADP(+) transport, cytoplasm-lipid particle
   NADP(+)_C21H28N7O17P3 [cytoplasm] ⇌ NADP(+)_C21H28N7O17P3 [lipid particle]

18. ATP transport, cytoplasm-lipid particle
   ATP [cytoplasm] ⇌ ATP [lipid particle]

19. AMP transport, cytoplasm-lipid particle
   AMP [cytoplasm] ⇌ AMP [lipid particle]

20. diphosphate transport, cytoplasm-lipid particle
   diphosphate [cytoplasm] ⇌ diphosphate [lipid particle]

21. H2O transport, cytoplasm-lipid particle
   H2O [cytoplasm] ⇌ H2O [lipid particle]

22. glycerol transport, lipid particle-cytoplasm
   glycerol [lipid particle] ⇌ glycerol [cytoplasm]

23. docosanoyl-CoA transport, lipid particle-cytoplasm
   docosanoyl-CoA [lipid particle] ⇌ docosanoyl-CoA [cytoplasm]

24. tetracosanoyl-CoA transport, lipid particle-cytoplasm
   tetracosanoyl-CoA [lipid particle] ⇌ tetracosanoyl-CoA [cytoplasm]

25. hexacosanoyl-CoA transport, lipid particle-cytoplasm
   hexacosanoyl-CoA [lipid particle] ⇌ hexacosanoyl-CoA [cytoplasm]

26. diglyceride transport, cytoplasm-lipid particle
   diglyceride [cytoplasm] ⇌ diglyceride [lipid particle]

27. linoleoyl-CoA transport, cytoplasm-lipid particle
   linoleoyl-CoA [cytoplasm] ⇌ linoleoyl-CoA [lipid particle]

28. octadecenoate (n-C18:1) transport
   linoleate [cytoplasm] ⇌ linoleate [lipid particle]